KBase model GCF_000015745.1: Transport
Organism: Geobacillus thermodenitrificans NG80-2
70 reactions and 76 genes.
The model file names no subsystems; reactions are grouped by the subsystem or pathway that their identifiers have in BiGG, VMH, KEGG or MetaCyc, so a group may be only a fragment of its pathway.

1. Transport of dicarboxylates, extracellular (rxn05561_c0), EC 2.A.56.-.-
   H+ [extracellular space] + Fumarate [extracellular space] <=> H+ [cytosol] + Fumarate [cytosol]
   Genes: (GTNG_RS09755 and GTNG_RS09770) or GTNG_RS02910

2. Transport of succinate, extracellular (rxn05654_c0), EC 2.A.56.-.-
   Succinate [extracellular space] + H+ [extracellular space] <=> Succinate [cytosol] + H+ [cytosol]
   Genes: (GTNG_RS09770 and GTNG_RS09755) or GTNG_RS02910

3. L-methionine R-oxide transport via ABC system (rxn05614_c0)
   H2O [cytosol] + ATP [cytosol] + L-methionine R-oxide [extracellular space] => ADP [cytosol] + Phosphate [cytosol] + H+ [cytosol] + L-methionine R-oxide [cytosol]
   Genes: GTNG_RS07120 and GTNG_RS15220 and GTNG_RS15215 and GTNG_RS07115

4. Lead (Pb+2) ABC transporter (rxn10344_c0)
   H2O [cytosol] + ATP [cytosol] + Pb [cytosol] => ADP [cytosol] + Phosphate [cytosol] + H+ [cytosol] + Pb [extracellular space]
   Genes: GTNG_RS08055

5. arsenobetaine transport in via proton symport (rxn05505_c0)
   H+ [extracellular space] + ARSENOBETAINE [extracellular space] <=> H+ [cytosol] + ARSENOBETAINE [cytosol]
   Genes: GTNG_RS06225

6. oligopeptide-transporting ATPase (rxn05542_c0), EC 3.6.3.23, 3.A.1.5.-
   H2O [cytosol] + ATP [cytosol] + L-alanylglycine [extracellular space] => ADP [cytosol] + Phosphate [cytosol] + H+ [cytosol] + L-alanylglycine [cytosol]
   Genes: (GTNG_RS16805 and GTNG_RS03895 and GTNG_RS02650 and GTNG_RS10335) or (GTNG_RS03885 and GTNG_RS10580 and GTNG_RS16820) or (GTNG_RS16810 and GTNG_RS10340 and GTNG_RS03890 and GTNG_RS02645) or GTNG_RS02655 or (GTNG_RS16815 and GTNG_RS03875)

7. Dipeptide transport via ABC system (ala-thr) (rxn05545_c0), EC 3.A.1.5.-
   H2O [cytosol] + ATP [cytosol] + ala-L-Thr-L [extracellular space] => ADP [cytosol] + Phosphate [cytosol] + H+ [cytosol] + ala-L-Thr-L [cytosol]
   Genes: (GTNG_RS03895 and GTNG_RS16805 and GTNG_RS02650 and GTNG_RS10335) or (GTNG_RS03885 and GTNG_RS10580 and GTNG_RS16820) or (GTNG_RS10340 and GTNG_RS16810 and GTNG_RS03890 and GTNG_RS02645) or GTNG_RS02655 or (GTNG_RS16815 and GTNG_RS03875)

8. phosphate ABC transporter permease protein (rxn11268_c0)
   PPi [cytosol] + H+ [cytosol] => PPi [extracellular space] + H+ [extracellular space]
   Genes: GTNG_RS14960

9. Dipeptide transport via ABC system (ala-glu) (rxn05541_c0), EC 3.A.1.5.-
   H2O [cytosol] + ATP [cytosol] + ala-L-glu-L [extracellular space] => ADP [cytosol] + Phosphate [cytosol] + H+ [cytosol] + ala-L-glu-L [cytosol]
   Genes: (GTNG_RS03895 and GTNG_RS16805 and GTNG_RS02650 and GTNG_RS10335) or (GTNG_RS03885 and GTNG_RS10580 and GTNG_RS16820) or (GTNG_RS10340 and GTNG_RS16810 and GTNG_RS03890 and GTNG_RS02645) or GTNG_RS02655 or (GTNG_RS16815 and GTNG_RS03875)

10. salicin transport via PEP:Pyr PTS (rxn05647_c0)
   Phosphoenolpyruvate [cytosol] + Salicin [extracellular space] <=> Pyruvate [cytosol] + Salicin-6P [cytosol]
   Genes: GTNG_RS04820

11. menauinol oxidase (7:2 protons) (rxn10046_c0)
   0.5 O2 [cytosol] + 4 H+ [cytosol] + mql7 [cytosol] => H2O [cytosol] + 4 H+ [extracellular space] + Menaquinone 7 [cytosol]
   Genes: GTNG_RS17355 and GTNG_RS17340 and GTNG_RS17350 and GTNG_RS17345

12. cytochrome-c reductase (menaquinol 7: 3 protons) (rxn10044_c0), EC 1.10.2.2
   H+ [cytosol] + 2 Cytochrome c3+ [cytosol] + mql7 [cytosol] <=> 3 H+ [extracellular space] + 2 Cytochrome c2+ [cytosol] + Menaquinone 7 [cytosol]
   Genes: GTNG_RS11050 and GTNG_RS11055 and GTNG_RS11045

13. cytochrome-c oxidase (H+/e- = 2) (rxn10043_c0), EC 1.9.3.1
   0.5 O2 [cytosol] + 6 H+ [cytosol] + 2 Cytochrome c2+ [cytosol] <=> H2O [cytosol] + 4 H+ [extracellular space] + 2 Cytochrome c3+ [cytosol]
   Genes: GTNG_RS05160 and GTNG_RS05165 and GTNG_RS05155 and GTNG_RS05150

14. Branched chain amino acid:H+ symporter (Leucine) (rxn05243_c0)
   H+ [extracellular space] + L-Leucine [extracellular space] <=> H+ [cytosol] + L-Leucine [cytosol]
   Genes: GTNG_RS16380

15. oligopeptide-transporting ATPase (rxn05539_c0), EC 3.6.3.23, 3.A.1.5.-
   H2O [cytosol] + ATP [cytosol] + Cys-Gly [extracellular space] => ADP [cytosol] + Phosphate [cytosol] + H+ [cytosol] + Cys-Gly [cytosol]
   Genes: (GTNG_RS03895 and GTNG_RS16805 and GTNG_RS02650 and GTNG_RS10335) or (GTNG_RS03885 and GTNG_RS10580 and GTNG_RS16820) or (GTNG_RS10340 and GTNG_RS16810 and GTNG_RS03890 and GTNG_RS02645) or GTNG_RS02655 or (GTNG_RS16815 and GTNG_RS03875)

16. transport of (r)-3-hydroxybutanoate [extraorganism-cytosol](passive) (rxn12405_c0)
   (R)-3-Hydroxybutanoate [extracellular space] <=> (R)-3-Hydroxybutanoate [cytosol]
   Genes: GTNG_RS09660

17. Ammonia transport via diffusion (rxn05466_c0)
   NH3 [extracellular space] <=> NH3 [cytosol]
   Genes: GTNG_RS06955

18. hexanesulfonate transport via ABC system (rxn05585_c0)
   H2O [cytosol] + ATP [cytosol] + hexanesulfonate [extracellular space] => ADP [cytosol] + Phosphate [cytosol] + H+ [cytosol] + hexanesulfonate [cytosol]
   Genes: GTNG_RS13425 and GTNG_RS13430 and GTNG_RS13435 and GTNG_RS13440

19. oligopeptide-transporting ATPase (rxn05535_c0), EC 3.6.3.23, 3.A.1.5.-
   H2O [cytosol] + ATP [cytosol] + Gly-Met [extracellular space] => ADP [cytosol] + Phosphate [cytosol] + H+ [cytosol] + Gly-Met [cytosol]
   Genes: (GTNG_RS16805 and GTNG_RS03895 and GTNG_RS02650 and GTNG_RS10335) or (GTNG_RS03885 and GTNG_RS10580 and GTNG_RS16820) or (GTNG_RS16810 and GTNG_RS10340 and GTNG_RS03890 and GTNG_RS02645) or GTNG_RS02655 or (GTNG_RS16815 and GTNG_RS03875)

20. Proline-specific permease (rxn05564_c0)
   H+ [extracellular space] + GABA [extracellular space] <=> H+ [cytosol] + GABA [cytosol]
   Genes: GTNG_RS06805

21. cytochrome oxidase bo3 (ubiquinol-8: 2.5 protons) (rxn10113_c0)
   0.5 O2 [cytosol] + 2.5 H+ [cytosol] + Ubiquinol-8 [cytosol] => H2O [cytosol] + 2.5 H+ [extracellular space] + Ubiquinone-8 [cytosol]
   Genes: (GTNG_RS02985 and GTNG_RS02980) or GTNG_RS13400

22. oligopeptide-transporting ATPase (rxn05533_c0), EC 3.6.3.23, 3.A.1.5.-
   H2O [cytosol] + ATP [cytosol] + ala-L-asp-L [extracellular space] => ADP [cytosol] + Phosphate [cytosol] + H+ [cytosol] + ala-L-asp-L [cytosol]
   Genes: (GTNG_RS03895 and GTNG_RS16805 and GTNG_RS02650 and GTNG_RS10335) or (GTNG_RS03885 and GTNG_RS10580 and GTNG_RS16820) or (GTNG_RS02645 and GTNG_RS10340 and GTNG_RS03890 and GTNG_RS16810) or GTNG_RS02655 or (GTNG_RS16815 and GTNG_RS03875)

23. Branched chain amino acid:H+ symporter (Isoleucine) (rxn05244_c0)
   H+ [extracellular space] + L-Isoleucine [extracellular space] <=> H+ [cytosol] + L-Isoleucine [cytosol]
   Genes: GTNG_RS16380

24. Gly-Phe ABC transporters (rxn12850_c0), EC 3.A.1.5.-
   H2O [cytosol] + ATP [cytosol] + Gly-Phe [extracellular space] => ADP [cytosol] + Phosphate [cytosol] + H+ [cytosol] + Gly-Phe [cytosol]
   Genes: (GTNG_RS16805 and GTNG_RS03895 and GTNG_RS02650 and GTNG_RS10335) or (GTNG_RS03885 and GTNG_RS10580 and GTNG_RS16820) or (GTNG_RS10340 and GTNG_RS16810 and GTNG_RS03890 and GTNG_RS02645) or GTNG_RS02655 or (GTNG_RS16815 and GTNG_RS03875)

25. ARGt2 (rxn05303_c0)
   L-Arginine [extracellular space] + H+ [extracellular space] <=> L-Arginine [cytosol] + H+ [cytosol]
   Genes: GTNG_RS01020

26. ferrichrome transport via ABC system (rxn05188_c0)
   H2O [cytosol] + ATP [cytosol] + Ferrichrome [extracellular space] => ADP [cytosol] + Phosphate [cytosol] + H+ [cytosol] + Ferrichrome [cytosol]
   Genes: GTNG_RS01040

27. Gly-Cys ABC transporters (rxn12848_c0), EC 3.A.1.5.-
   H2O [cytosol] + ATP [cytosol] + Gly-Cys [extracellular space] => ADP [cytosol] + Phosphate [cytosol] + H+ [cytosol] + Gly-Cys [cytosol]
   Genes: (GTNG_RS16805 and GTNG_RS03895 and GTNG_RS02650 and GTNG_RS10335) or (GTNG_RS03885 and GTNG_RS10580 and GTNG_RS16820) or (GTNG_RS16810 and GTNG_RS10340 and GTNG_RS03890 and GTNG_RS02645) or GTNG_RS02655 or (GTNG_RS16815 and GTNG_RS03875)

28. Xanthine ion-coupled transport (rxn05202_c0), EC 2.A.40.-.-
   H+ [extracellular space] + XAN [extracellular space] <=> H+ [cytosol] + XAN [cytosol]
   Genes: GTNG_RS07380

29. oligopeptide-transporting ATPase (rxn05547_c0), EC 3.6.3.23, 3.A.1.5.-
   H2O [cytosol] + ATP [cytosol] + Gly-Gln [extracellular space] => ADP [cytosol] + Phosphate [cytosol] + H+ [cytosol] + Gly-Gln [cytosol]
   Genes: (GTNG_RS16805 and GTNG_RS03895 and GTNG_RS02650 and GTNG_RS10335) or (GTNG_RS03885 and GTNG_RS10580 and GTNG_RS16820) or (GTNG_RS16810 and GTNG_RS10340 and GTNG_RS03890 and GTNG_RS02645) or GTNG_RS02655 or (GTNG_RS16815 and GTNG_RS03875)

30. riboflavin transport in via proton symport (rxn05645_c0)
   H+ [extracellular space] + Riboflavin [extracellular space] <=> H+ [cytosol] + Riboflavin [cytosol]
   Genes: GTNG_RS08700

31. ATP phosphohydrolase (vitamin B12-importing) (rxn05515_c0), EC 3.6.3.33
   H2O [cytosol] + ATP [cytosol] + Vitamin B12r [extracellular space] => ADP [cytosol] + Phosphate [cytosol] + H+ [cytosol] + Vitamin B12r [cytosol]
   Genes: GTNG_RS11425 and GTNG_RS14975 and GTNG_RS11415 and GTNG_RS11420

32. monosaccharide-transporting ATPase (rxn05549_c0), EC 3.6.3.17
   H2O [cytosol] + ATP [cytosol] + Thyminose [extracellular space] => ADP [cytosol] + Phosphate [cytosol] + H+ [cytosol] + Thyminose [cytosol]
   Genes: GTNG_RS04600 and GTNG_RS16290 and GTNG_RS16305 and GTNG_RS16300 and GTNG_RS04595 and GTNG_RS16295

33. Arsenate transporter (rxn05506_c0)
   Arsenate [cytosol] => Arsenate [extracellular space]
   Genes: GTNG_RS08115

34. Inorganic phosphate transporter (rxn05312_c0), EC 2.A.20.-.-
   Phosphate [cytosol] + H+ [cytosol] => Phosphate [extracellular space] + H+ [extracellular space]
   Genes: GTNG_RS14960

35. Alanine-Sodium symporter (rxn05215_c0)
   L-Alanine [extracellular space] + Na+ [extracellular space] <=> L-Alanine [cytosol] + Na+ [cytosol]
   Genes: GTNG_RS01825

36. ZN2t4 (rxn05315_c0)
   Zn2+ [cytosol] + H+ [extracellular space] + K+ [extracellular space] <=> Zn2+ [extracellular space] + H+ [cytosol] + K+ [cytosol]
   Genes: GTNG_RS06725

37. L-tryptophan transport in via proton symport (rxn05663_c0), EC 2.A.3.1.-
   L-Tryptophan [extracellular space] + H+ [extracellular space] <=> L-Tryptophan [cytosol] + H+ [cytosol]
   Genes: GTNG_RS03195

38. Gly-Try ABC transporters (rxn12851_c0), EC 3.A.1.5.-
   H2O [cytosol] + ATP [cytosol] + Gly-Tyr [extracellular space] => ADP [cytosol] + Phosphate [cytosol] + H+ [cytosol] + Gly-Tyr [cytosol]
   Genes: (GTNG_RS03895 and GTNG_RS16805 and GTNG_RS02650 and GTNG_RS10335) or (GTNG_RS03885 and GTNG_RS10580 and GTNG_RS16820) or (GTNG_RS02645 and GTNG_RS10340 and GTNG_RS03890 and GTNG_RS16810) or GTNG_RS02655 or (GTNG_RS16815 and GTNG_RS03875)

39. Proton sodium antiport (rxn05209_c0)
   H+ [cytosol] + Na+ [extracellular space] <=> H+ [extracellular space] + Na+ [cytosol]
   Genes: GTNG_RS01365 or GTNG_RS14935 or GTNG_RS08580 or GTNG_RS08580

40. Glycine betaine transport via proton symport, reversible (rxn05579_c0), EC 2.A.1.6.-
   H+ [extracellular space] + BET [extracellular space] <=> H+ [cytosol] + BET [cytosol]
   Genes: GTNG_RS06225

41. cobalt transport in/out via permease (no H+) (rxn10474_c0)
   Co2+ [cytosol] <=> Co2+ [extracellular space]
   Genes: GTNG_RS07545 and GTNG_RS07470 and GTNG_RS04915

42. L-methionine S-oxide transport via ABC system (rxn05613_c0)
   H2O [cytosol] + ATP [cytosol] + L-Methionine S-oxide [extracellular space] => ADP [cytosol] + Phosphate [cytosol] + H+ [cytosol] + L-Methionine S-oxide [cytosol]
   Genes: GTNG_RS07120 and GTNG_RS07115 and GTNG_RS15215 and GTNG_RS15220

43. oligopeptide-transporting ATPase (rxn05544_c0), EC 3.6.3.23, 3.A.1.5.-
   H2O [cytosol] + ATP [cytosol] + Ala-Leu [extracellular space] => ADP [cytosol] + Phosphate [cytosol] + H+ [cytosol] + Ala-Leu [cytosol]
   Genes: (GTNG_RS03895 and GTNG_RS16805 and GTNG_RS02650 and GTNG_RS10335) or (GTNG_RS03885 and GTNG_RS10580 and GTNG_RS16820) or (GTNG_RS10340 and GTNG_RS16810 and GTNG_RS03890 and GTNG_RS02645) or GTNG_RS02655 or (GTNG_RS16815 and GTNG_RS03875)

44. cadminum transport out via antiport (rxn05517_c0)
   H+ [extracellular space] + K+ [extracellular space] + Cd2+ [cytosol] <=> H+ [cytosol] + K+ [cytosol] + Cd2+ [extracellular space]
   Genes: GTNG_RS06725

45. cysteate transport via ABC system (rxn05599_c0)
   H2O [cytosol] + ATP [cytosol] + L-Cysteate [extracellular space] => ADP [cytosol] + Phosphate [cytosol] + H+ [cytosol] + L-Cysteate [cytosol]
   Genes: GTNG_RS13425 and GTNG_RS13430 and GTNG_RS13435 and GTNG_RS13440

46. oligopeptide-transporting ATPase (rxn05537_c0), EC 3.6.3.23
   H2O [cytosol] + ATP [cytosol] + gly-asp-L [extracellular space] => ADP [cytosol] + Phosphate [cytosol] + H+ [cytosol] + gly-asp-L [cytosol]
   Genes: (GTNG_RS16805 and GTNG_RS03895 and GTNG_RS02650 and GTNG_RS10335) or (GTNG_RS03885 and GTNG_RS10580 and GTNG_RS16820) or (GTNG_RS10340 and GTNG_RS16810 and GTNG_RS03890 and GTNG_RS02645) or GTNG_RS02655 or (GTNG_RS16815 and GTNG_RS03875)

47. MOPS transport via ABC system (rxn05620_c0)
   H2O [cytosol] + ATP [cytosol] + MOPS [extracellular space] => ADP [cytosol] + Phosphate [cytosol] + H+ [cytosol] + MOPS [cytosol]
   Genes: GTNG_RS13425 and GTNG_RS13430 and GTNG_RS13435 and GTNG_RS13440

48. Hypoxanthine ion-coupled transport (rxn05201_c0)
   H+ [extracellular space] + HYXN [extracellular space] <=> H+ [cytosol] + HYXN [cytosol]
   Genes: GTNG_RS17175 and GTNG_RS01420

49. Dipeptide transport via ABC system (gly-pro-L) (rxn05538_c0), EC 3.A.1.5.-
   H2O [cytosol] + ATP [cytosol] + gly-pro-L [extracellular space] => ADP [cytosol] + Phosphate [cytosol] + H+ [cytosol] + gly-pro-L [cytosol]
   Genes: (GTNG_RS16805 and GTNG_RS03895 and GTNG_RS02650 and GTNG_RS10335) or (GTNG_RS03885 and GTNG_RS10580 and GTNG_RS16820) or (GTNG_RS10340 and GTNG_RS16810 and GTNG_RS03890 and GTNG_RS02645) or GTNG_RS02655 or (GTNG_RS16815 and GTNG_RS03875)

50. sulfate transport in via proton symport (rxn05651_c0), EC 2.A.53.-.-
   Sulfate [extracellular space] + H+ [extracellular space] <=> Sulfate [cytosol] + H+ [cytosol]
   Genes: GTNG_RS02200

51. D-ribose transport out via ABC system (rxn05644_c0), EC 3.A.1.2.-
   H2O [cytosol] + ATP [cytosol] + D-Ribose [cytosol] => ADP [cytosol] + Phosphate [cytosol] + H+ [cytosol] + D-Ribose [extracellular space]
   Genes: GTNG_RS04600 and GTNG_RS16290 and GTNG_RS16305 and GTNG_RS16300 and GTNG_RS04595 and GTNG_RS16295

52. Gly-Leu ABC transporters (rxn12849_c0), EC 3.A.1.5.-
   H2O [cytosol] + ATP [cytosol] + Gly-Leu [extracellular space] => ADP [cytosol] + Phosphate [cytosol] + H+ [cytosol] + Gly-Leu [cytosol]
   Genes: (GTNG_RS16805 and GTNG_RS03895 and GTNG_RS02650 and GTNG_RS10335) or (GTNG_RS03885 and GTNG_RS10580 and GTNG_RS16820) or (GTNG_RS10340 and GTNG_RS16810 and GTNG_RS03890 and GTNG_RS02645) or GTNG_RS02655 or (GTNG_RS16815 and GTNG_RS03875)

53. Biotin ABC transporter (rxn05223_c0)
   H2O [cytosol] + ATP [cytosol] + BIOT [extracellular space] => ADP [cytosol] + Phosphate [cytosol] + H+ [cytosol] + BIOT [cytosol]
   Genes: GTNG_RS14955

54. O2 transport via diffusion (rxn05468_c0)
   O2 [extracellular space] <=> O2 [cytosol]

55. Vitamin ABC transport (rxn05187_c0)
   H2O [cytosol] + ATP [cytosol] + Vitamin B12 [extracellular space] => ADP [cytosol] + Phosphate [cytosol] + H+ [cytosol] + Vitamin B12 [cytosol]
   Genes: GTNG_RS11425 and GTNG_RS14975 and GTNG_RS11420 and GTNG_RS11415

56. Dipeptide transport via ABC system (gly-glu) (rxn05534_c0)
   H2O [cytosol] + ATP [cytosol] + gly-glu-L [extracellular space] => ADP [cytosol] + Phosphate [cytosol] + H+ [cytosol] + gly-glu-L [cytosol]
   Genes: (GTNG_RS16805 and GTNG_RS03895 and GTNG_RS02650 and GTNG_RS10335) or (GTNG_RS03885 and GTNG_RS10580 and GTNG_RS16820) or (GTNG_RS10340 and GTNG_RS16810 and GTNG_RS03890 and GTNG_RS02645) or GTNG_RS02655 or (GTNG_RS16815 and GTNG_RS03875)

57. L-valine transport in via proton symport (rxn05669_c0)
   H+ [extracellular space] + L-Valine [extracellular space] <=> H+ [cytosol] + L-Valine [cytosol]
   Genes: GTNG_RS16380

58. oligopeptide-transporting ATPase (rxn05540_c0), EC 3.6.3.23, 3.A.1.5.-
   H2O [cytosol] + ATP [cytosol] + Ala-Gln [extracellular space] => ADP [cytosol] + Phosphate [cytosol] + H+ [cytosol] + Ala-Gln [cytosol]
   Genes: (GTNG_RS03895 and GTNG_RS16805 and GTNG_RS02650 and GTNG_RS10335) or (GTNG_RS03885 and GTNG_RS10580 and GTNG_RS16820) or (GTNG_RS10340 and GTNG_RS16810 and GTNG_RS03890 and GTNG_RS02645) or GTNG_RS02655 or (GTNG_RS16815 and GTNG_RS03875)

59. Uracil permease (rxn05197_c0), EC 2.A.40.-.-
   H+ [extracellular space] + Uracil [extracellular space] <=> H+ [cytosol] + Uracil [cytosol]
   Genes: GTNG_RS05445

60. Dipeptide transport via ABC system (met-ala) (rxn05536_c0), EC 3.A.1.5.-
   H2O [cytosol] + ATP [cytosol] + met-L-ala-L [extracellular space] => ADP [cytosol] + Phosphate [cytosol] + H+ [cytosol] + met-L-ala-L [cytosol]
   Genes: (GTNG_RS03895 and GTNG_RS16805 and GTNG_RS02650 and GTNG_RS10335) or (GTNG_RS03885 and GTNG_RS10580 and GTNG_RS16820) or (GTNG_RS16810 and GTNG_RS10340 and GTNG_RS03890 and GTNG_RS02645) or GTNG_RS02655 or (GTNG_RS16815 and GTNG_RS03875)

61. Dipeptide transport via ABC system (gly-asn) (rxn05546_c0), EC 3.A.1.5.-
   H2O [cytosol] + ATP [cytosol] + gly-asn-L [extracellular space] => ADP [cytosol] + Phosphate [cytosol] + H+ [cytosol] + gly-asn-L [cytosol]
   Genes: (GTNG_RS16805 and GTNG_RS03895 and GTNG_RS02650 and GTNG_RS10335) or (GTNG_RS03885 and GTNG_RS10580 and GTNG_RS16820) or (GTNG_RS10340 and GTNG_RS16810 and GTNG_RS03890 and GTNG_RS02645) or GTNG_RS02655 or (GTNG_RS16815 and GTNG_RS03875)

62. oligopeptide-transporting ATPase (rxn05543_c0), EC 3.6.3.23, 3.A.1.5.-
   H2O [cytosol] + ATP [cytosol] + Ala-His [extracellular space] => ADP [cytosol] + Phosphate [cytosol] + H+ [cytosol] + Ala-His [cytosol]
   Genes: (GTNG_RS16805 and GTNG_RS03895 and GTNG_RS02650 and GTNG_RS10335) or (GTNG_RS03885 and GTNG_RS10580 and GTNG_RS16820) or (GTNG_RS10340 and GTNG_RS16810 and GTNG_RS03890 and GTNG_RS02645) or GTNG_RS02655 or (GTNG_RS16815 and GTNG_RS03875)

63. Maltose permease MAL31 (rxn05605_c0), EC 2.A.56.-.-
   H+ [extracellular space] + L-Malate [extracellular space] <=> H+ [cytosol] + L-Malate [cytosol]
   Genes: GTNG_RS02910

64. CO2 transporter via diffusion (rxn05467_c0)
   CO2 [extracellular space] <=> CO2 [cytosol]

65. chlorideion transport out via diffusion (rxn10473_c0)
   Cl- [extracellular space] => Cl- [cytosol]

66. transport of 4-hydroxybenzyl alcohol [extraorganism-cytosol](passive) (rxn12376_c0)
   4-Hydroxy-benzylalcohol [cytosol] => 4-Hydroxy-benzylalcohol [extracellular space]

67. Copper transport via ABC system (rxn10481_c0)
   H2O [cytosol] + ATP [cytosol] + Cu2+ [extracellular space] => ADP [cytosol] + Phosphate [cytosol] + Cu2+ [cytosol] + H+ [cytosol]
   Genes: GTNG_RS08055

68. Copper-transporting ATPase (rxn05528_c0), EC 3.6.3.-, 3.6.3.4, 3.A.3.-.-
   H2O [cytosol] + ATP [cytosol] + Cu2+ [cytosol] => ADP [cytosol] + Phosphate [cytosol] + Cu2+ [extracellular space] + H+ [cytosol]
   Genes: GTNG_RS08055

69. Mg2+-importing ATPase (rxn10571_c0), EC 3.6.3.2, 7.2.2.m
   H2O [cytosol] + ATP [cytosol] + Mg [extracellular space] => ADP [cytosol] + Phosphate [cytosol] + H+ [cytosol] + Mg [cytosol]

70. magnesium transport in/out via permease (no H+) (rxn05616_c0), EC 1.A.35.-.-
   Mg [cytosol] <=> Mg [extracellular space]
   Genes: GTNG_RS07545 and GTNG_RS07470 and GTNG_RS04915